AGORA2 Streptococcus agalactiae CCUG 44074: Starch and sucrose metabolism
Organism: Streptococcus agalactiae CCUG 44074
19 reactions and 12 genes.

1. beta-fructofuranosidase (FFSD), EC 3.2.1.26
   Water + Sucrose 6-phosphate → D-Fructose + D-Glucose 6-phosphate  (cytosol)
   MetaNetX MNXR82862

2. glycogen synthase (ADPGlc) (GLCS1), EC 2.4.1.21
   ADP alpha-D-glucoside(2-) → ADP + Glycogen + proton  (cytosol)
   Genes: SAG0069_RS116825
   MetaNetX MNXR80378

3. glycogen phosphorylase (GLCP)
   Glycogen + hydrogenphosphate → D-Glucose 1-phosphate  (cytosol)
   Genes: glgP or SAG0069_RS119330
   MetaNetX MNXR93939

4. 3 phospho D glyceroyl phosphate alpha D glucose 1 phosphate 6 phosphotransferase (G16BPSi)
   3-Phospho-D-glyceroyl phosphate + D-Glucose 1-phosphate → 3-Phospho-D-glycerate + Alpha-D-Glucose 1,6-bisphosphate  (cytosol)
   Genes: SAG0069_RS117105

5. D Glucose 1 phosphate D glucose 1 phosphate 6 phosphotransferase irreversible (G1PPTi)
   2 D-Glucose 1-phosphate + proton → Alpha-D-Glucose 1,6-bisphosphate + D-glucose  (cytosol)
   Genes: WP_001062634.1

6. Sucrose:sucrose 1F-beta-D-fructosyltransferase (S1FBFRCTSLT)
   2 Sucrose ⇌ 1F-beta-D-Fructosylsucrose + D-glucose  (cytosol)
   Genes: SAG0069_RS113190 or WP_000276178.1

7. Maltodextrin phosphorylase (maltopentaose) (MLTP1), EC 2.4.1.1
   maltopentaose + hydrogenphosphate ⇌ D-Glucose 1-phosphate + Maltotetraose  (cytosol)
   Genes: glgP or SAG0069_RS119330
   MetaNetX MNXR83380

8. Maltodextrin phosphorylase (maltohexaose) (MLTP2), EC 2.4.1.1
   Maltohexaose + hydrogenphosphate ⇌ D-Glucose 1-phosphate + maltopentaose  (cytosol)
   Genes: SAG0069_RS119330 or glgP
   MetaNetX MNXR39735

9. Maltodextrin phosphorylase (maltoheptaose) (MLTP3), EC 2.4.1.1
   maltoheptaose + hydrogenphosphate ⇌ D-Glucose 1-phosphate + Maltohexaose  (cytosol)
   Genes: glgP or SAG0069_RS119330
   MetaNetX MNXR39736

10. Amylomaltase (maltohexaose) (AMALT4), EC 2.4.1.25
   Maltose + Maltohexaose → D-glucose + maltoheptaose  (cytosol)
   Genes: SAG0069_RS119335
   MetaNetX MNXR94166

11. Amylomaltase (maltopentaose) (AMALT3), EC 2.4.1.25
   Maltose + maltopentaose → D-glucose + Maltohexaose  (cytosol)
   Genes: SAG0069_RS119335
   MetaNetX MNXR94165

12. Amylomaltase (maltotetraose) (AMALT2), EC 2.4.1.25
   Maltose + Maltotetraose → D-glucose + maltopentaose  (cytosol)
   Genes: SAG0069_RS119335
   MetaNetX MNXR94164

13. maltose-6-phosphate hydrolase (MALT6PH), EC 3.2.1.122
   Water + Maltose 6-phosphate → D-Glucose 6-phosphate + D-glucose  (cytosol)
   MetaNetX MNXR93691

14. Maltodextrin Glucosidase (Maltotriose) (MLTG1), EC 3.2.1.20
   Water + maltotriose → D-glucose + Maltose  (cytosol)
   MetaNetX MNXR101619

15. Amylomaltase (maltotriose) (AMALT1), EC 2.4.1.25
   Maltose + maltotriose → D-glucose + Maltotetraose  (cytosol)
   Genes: SAG0069_RS119335
   MetaNetX MNXR94163

16. maltose O-acetyltransferase (MALTATr), EC 2.3.1.79
   Acetyl-CoA + Maltose ⇌ Acetyl-maltose + Coenzyme A  (cytosol)
   Genes: SAG0069_RS117430
   MetaNetX MNXR3392

17. pullulane hydrolysis by alpha-1,6 pullulanase and alpha-amylase (PULLe), EC 3.2.1.41
   399 Water + pullulan (n=1200 repeat units, alpha-1,4 and alph-1,6 bounds) → 400 maltotriose  (extracellular space)

18. trehalose-6-phosphate hydrolase (TRE6PH), EC 3.2.1.93
   Water + alpha,alpha-Trehalose 6-phosphate → D-Glucose 6-phosphate + D-glucose  (cytosol)
   Genes: SAG0069_RS110905
   MetaNetX MNXR93690

19. Alpha, Alpha-Trehalase (TREH), EC 3.2.1.28
   Water + Trehalose → 2 D-glucose  (cytosol)
   Genes: WP_000966723.1 or SAG0069_RS116075
   KEGG R06103; MetaNetX MNXR95163